Path2Models BMID000000141647: genome-scale metabolic model of Wolbachia pipientis subsp. Culex pipiens (strain wPip)
Generated automatically from KEGG and MetaCyc with the SuBliMinaL Toolbox for the Path2Models project (PMID 24180668). The file also holds 930 placeholder transport steps without genes, one for each metabolite, which are not listed.

The model has 811 reactions, 1800 metabolites and 557 genes. Metabolites by compartment: intracellular 884, extracellular 883, biomass 33.
The model assigns no subsystems; reactions are grouped by the KEGG pathway of their KEGG reaction, so a group may be only a fragment of its pathway. Arrows are two-way because the pipeline did not curate directions.

Subsystems (reactions, genes):
- Reactions with no subsystem: 317, 236
- Purine metabolism: 56, 55
- Pyrimidine metabolism: 48, 48
- Fatty acid biosynthesis: 42, 7
- Arginine and proline metabolism: 27, 16
- Aminoacyl-tRNA biosynthesis: 26, 49
- Glycolysis / Gluconeogenesis: 24, 25
- One carbon pool by folate: 24, 13
- Citrate cycle (TCA cycle): 23, 24
- Ubiquinone and other terpenoid-quinone biosynthesis: 21, 11
- Vitamin B6 metabolism: 20, 5
- Carbon fixation in photosynthetic organisms: 19, 21
- Alanine, aspartate and glutamate metabolism: 19, 23
- Pyruvate metabolism: 18, 21
- Carbon fixation pathways in prokaryotes: 18, 28
- Lysine biosynthesis: 15, 19
- Porphyrin and chlorophyll metabolism: 15, 18
- Terpenoid backbone biosynthesis: 15, 15
- Glycerophospholipid metabolism: 14, 20
- Peptidoglycan biosynthesis: 13, 17
- Methane metabolism: 12, 16
- Pentose phosphate pathway: 12, 13
- Glyoxylate and dicarboxylate metabolism: 12, 12
- Amino sugar and nucleotide sugar metabolism: 12, 12
- Cysteine and methionine metabolism: 12, 10
- Glycine, serine and threonine metabolism: 10, 13
- Folate biosynthesis: 10, 5
- Riboflavin metabolism: 10, 10
- Biotin metabolism: 10, 5
- Fructose and mannose metabolism: 9, 10
- Phenylalanine, tyrosine and tryptophan biosynthesis: 7, 2
- Pantothenate and CoA biosynthesis: 7, 6
- D-Glutamine and D-glutamate metabolism: 6, 9
- Nitrogen metabolism: 6, 7
- Glutathione metabolism: 6, 7
- Thiamine metabolism: 6, 5
- Inositol phosphate metabolism: 5, 4
- Valine, leucine and isoleucine degradation: 5, 9
- Biosynthesis of unsaturated fatty acids: 5, 5
- Butanoate metabolism: 5, 9
- Propanoate metabolism: 4, 5
- Tyrosine metabolism: 4, 2
- Phenylalanine metabolism: 4, 2
- Selenocompound metabolism: 4, 5
- Glycerolipid metabolism: 4, 7
- Nicotinate and nicotinamide metabolism: 4, 3
- Lipoic acid metabolism: 4, 2
- Polycyclic aromatic hydrocarbon degradation: 3, 1
- Lysine degradation: 2, 2
- Isoquinoline alkaloid biosynthesis: 2, 1
- Tropane, piperidine and pyridine alkaloid biosynthesis: 2, 2
- Streptomycin biosynthesis: 2, 2
- Pentose and glucuronate interconversions: 1, 2
- Taurine and hypotaurine metabolism: 1, 3
- Cyanoamino acid metabolism: 1, 2
- Novobiocin biosynthesis: 1, 1
- D-Alanine metabolism: 1, 2
- beta-Alanine metabolism: 1, 1
- Zeatin biosynthesis: 1, 1
- Biosynthesis of ansamycins: 1, 1
- Retinol metabolism: 1, 1
- Galactose metabolism: 1, 1
- Starch and sucrose metabolism: 1, 1

Biomass reaction BIOMASS_REACTION: glycine + L-tyrosine zwitterion + L-aspartate(1-) + L-lysinium(1+) + L-threonine zwitterion + L-isoleucine zwitterion + L-leucine zwitterion + L-valine zwitterion + L-argininium(1+) + L-asparagine zwitterion + glutamate(1-) + L-glutamine zwitterion + L-proline + L-histidine zwitterion + L-alanine zwitterion + L-serine + L-cysteine zwitterion + L-methionine zwitterion + L-phenylalanine + L-tryptophan zwitterion + AMP + GMP(3-) + CMP + UMP(2-) + dAMP + dGMP(2-) + dCMP(2-) + dTMP + glycogen + ATP => ADP + phosphate + biomass